# Metabolic pathways - Ictidomys tridecemlineatus (thirteen-lined ground squirrel) (part 3 of 14)
KEGG pathway iti01100
Organism: Ictidomys tridecemlineatus (thirteen-lined ground squirrel) (Eukaryotes > Animals > Mammals > Rodents)
Genes are placed on KEGG's reference pathway by orthology. The organism may not use every step.

## beta-Oxidation, peroxisome, VLCFA (module M00861, complete in this genome)
Step 4: (6Z,9Z,12Z,15Z,18Z,21Z)-3-Oxotetracosahexaenoyl-CoA => (4Z,7Z,10Z,13Z,16Z,19Z)-Docosahexaenoyl-CoA. (4Z,7Z,10Z,13Z,16Z,19Z)-Docosahexaenoyl-CoA + Acetyl-CoA <=> CoA + (6Z,9Z,12Z,15Z,18Z,21Z)-3-Oxotetracosahexaenoyl-CoA (R07937, EC 2.3.1.16, 2.3.1.176). Catalysed by acetyl-CoA acyltransferase 1: 101972042, 101973579; sterol carrier protein 2: Scp2 (101965342).
Step 5: New starting compound: (6Z,9Z,12Z,15Z,18Z)-Tetracosapentaenoyl-CoA => (2E,6Z,9Z,12Z,15Z,18Z)-Tetracosahexaenoyl-CoA. (6Z,9Z,12Z,15Z,18Z)-Tetracosapentaenoyl-CoA + Oxygen <=> (2E,6Z,9Z,12Z,15Z,18Z)-Tetracosahexaenoyl-CoA + Hydrogen peroxide (R07950, EC 1.3.3.6). Catalysed by acyl-CoA oxidase: Acox3, Acox1.
Step 6: (2E,6Z,9Z,12Z,15Z,18Z)-Tetracosahexaenoyl-CoA => (3R,6Z,9Z,12Z,15Z,18Z)-3-Hydroxytetracosapentaenoyl-CoA. (3R,6Z,9Z,12Z,15Z,18Z)-3-Hydroxytetracosapentaenoyl-CoA <=> (2E,6Z,9Z,12Z,15Z,18Z)-Tetracosahexaenoyl-CoA + H2O (R07951, EC 4.2.1.119). Catalysed by (3R)-3-hydroxyacyl-CoA dehydrogenase / 3a,7a,12a-trihydroxy-5b-cholest-24-enoyl-CoA hydratase / enoyl-CoA hydratase 2: 101970390, Hsd17b4.
Step 7: (3R,6Z,9Z,12Z,15Z,18Z)-3-Hydroxytetracosapentaenoyl-CoA => (6Z,9Z,12Z,15Z,18Z)-3-Oxotetracosapentaenoyl-CoA. (3R,6Z,9Z,12Z,15Z,18Z)-3-Hydroxytetracosapentaenoyl-CoA + NAD+ <=> (6Z,9Z,12Z,15Z,18Z)-3-Oxotetracosapentaenoyl-CoA + NADH + H+ (R07952, EC 1.1.1.-). Catalysed by (3R)-3-hydroxyacyl-CoA dehydrogenase / 3a,7a,12a-trihydroxy-5b-cholest-24-enoyl-CoA hydratase / enoyl-CoA hydratase 2: 101970390, Hsd17b4.
Step 8: (6Z,9Z,12Z,15Z,18Z)-3-Oxotetracosapentaenoyl-CoA => (4Z,7Z,10Z,13Z,16Z)-Docosapentaenoyl-CoA. (4Z,7Z,10Z,13Z,16Z)-Docosapentaenoyl-CoA + Acetyl-CoA <=> CoA + (6Z,9Z,12Z,15Z,18Z)-3-Oxotetracosapentaenoyl-CoA (R07953, EC 2.3.1.16, 2.3.1.176). Catalysed by acetyl-CoA acyltransferase 1: 101972042, 101973579; sterol carrier protein 2: Scp2.

## Heme biosynthesis, animals and fungi, glycine => heme (module M00868, complete in this genome)
Step 1: Glycine <=> 5-Aminolevulinate. Succinyl-CoA + Glycine <=> 5-Aminolevulinate + CoA + CO2 (R00830, EC 2.3.1.37). Catalysed by 5-aminolevulinate synthase: Alas1 (101961149), Alas2 (101977513).
Step 2: 5-Aminolevulinate <=> Porphobilinogen. 2 5-Aminolevulinate <=> Porphobilinogen + 2 H2O (R00036, EC 4.2.1.24). Catalysed by porphobilinogen synthase: Alad (101960495).
Step 3: Porphobilinogen <=> Hydroxymethylbilane. 4 Porphobilinogen + H2O <=> Hydroxymethylbilane + 4 Ammonia (R00084, EC 2.5.1.61). Catalysed by hydroxymethylbilane synthase: Hmbs (101966429).
Step 4: Hydroxymethylbilane <=> Uroporphyrinogen III. Hydroxymethylbilane <=> Uroporphyrinogen III + H2O (R03165, EC 4.2.1.75). Catalysed by uroporphyrinogen-III synthase: Uros (101964253).
Step 5: Uroporphyrinogen III <=> Coproporphyrinogen III. Uroporphyrinogen III <=> Coproporphyrinogen III + 4 CO2 (R03197, EC 4.1.1.37). Catalysed by uroporphyrinogen decarboxylase: Urod (101967526).
Step 6: Coproporphyrinogen III <=> Protoporphyrinogen IX. Coproporphyrinogen III + Oxygen <=> Protoporphyrinogen IX + 2 CO2 + 2 H2O (R03220, EC 1.3.3.3). Catalysed by coproporphyrinogen III oxidase: Cpox (101976935).
Step 7: Protoporphyrinogen IX <=> Protoporphyrin. Protoporphyrinogen IX + 3 Oxygen <=> Protoporphyrin + 3 Hydrogen peroxide (R03222, EC 1.3.3.4). Catalysed by protoporphyrinogen/coproporphyrinogen III oxidase: Ppox (101962837).
Step 8: Protoporphyrin <=> Heme. Protoporphyrin + Fe2+ <=> Heme + 2 H+ (R00310, EC 4.98.1.1). Catalysed by protoporphyrin/coproporphyrin ferrochelatase: Fech (101956551).

## beta-Oxidation, peroxisome, tri/dihydroxycholestanoyl-CoA => choloyl/chenodeoxycholoyl-CoA (module M00862, complete in this genome)
Step 1: (25S)-3alpha,7alpha,12alpha-Trihydroxy-5beta-cholestan-26-oyl-CoA <=> (24E)-3alpha,7alpha,12alpha-Trihydroxy-5beta-cholest-24-enoyl-CoA. (25S)-3alpha,7alpha,12alpha-Trihydroxy-5beta-cholestan-26-oyl-CoA + Acceptor <=> (24E)-3alpha,7alpha,12alpha-Trihydroxy-5beta-cholest-24-enoyl-CoA + Reduced acceptor (R08735, EC 1.17.99.3). Catalysed by 3alpha,7alpha,12alpha-trihydroxy-5beta-cholestanoyl-CoA 24-hydroxylase: Acox2 (101969528).
Step 2: (24E)-3alpha,7alpha,12alpha-Trihydroxy-5beta-cholest-24-enoyl-CoA <=> (24R,25R)-3alpha,7alpha,12alpha,24-Tetrahydroxy-5beta-cholestanoyl-CoA. (24R,25R)-3alpha,7alpha,12alpha,24-Tetrahydroxy-5beta-cholestanoyl-CoA <=> (24E)-3alpha,7alpha,12alpha-Trihydroxy-5beta-cholest-24-enoyl-CoA + H2O (R04813, EC 4.2.1.107). Catalysed by (3R)-3-hydroxyacyl-CoA dehydrogenase / 3a,7a,12a-trihydroxy-5b-cholest-24-enoyl-CoA hydratase / enoyl-CoA hydratase 2: 101970390, Hsd17b4.
Step 3: (24R,25R)-3alpha,7alpha,12alpha,24-Tetrahydroxy-5beta-cholestanoyl-CoA <=> 3alpha,7alpha,12alpha-Trihydroxy-5beta-24-oxocholestanoyl-CoA. (24R,25R)-3alpha,7alpha,12alpha,24-Tetrahydroxy-5beta-cholestanoyl-CoA + NAD+ <=> 3alpha,7alpha,12alpha-Trihydroxy-5beta-24-oxocholestanoyl-CoA + NADH + H+ (R04812, EC 1.1.1.-). Catalysed by (3R)-3-hydroxyacyl-CoA dehydrogenase / 3a,7a,12a-trihydroxy-5b-cholest-24-enoyl-CoA hydratase / enoyl-CoA hydratase 2: 101970390, Hsd17b4.
Step 4: 3alpha,7alpha,12alpha-Trihydroxy-5beta-24-oxocholestanoyl-CoA <=> Choloyl-CoA. Propanoyl-CoA + Choloyl-CoA <=> CoA + 3alpha,7alpha,12alpha-Trihydroxy-5beta-24-oxocholestanoyl-CoA (R03719, EC 2.3.1.176). Catalysed by sterol carrier protein 2: Scp2.
Step 5: New starting compound: (25S)-3alpha,7alpha-Dihydroxy-5beta-cholestanoyl-CoA <=> (24E)-3alpha,7alpha-Dihydroxy-5beta-cholest-24-enoyl-CoA. (25S)-3alpha,7alpha-Dihydroxy-5beta-cholestanoyl-CoA + Acceptor <=> (24E)-3alpha,7alpha-Dihydroxy-5beta-cholest-24-enoyl-CoA + Reduced acceptor (R08740, EC 1.17.99.3). Catalysed by 3alpha,7alpha,12alpha-trihydroxy-5beta-cholestanoyl-CoA 24-hydroxylase: Acox2.
Step 6: (24E)-3alpha,7alpha-Dihydroxy-5beta-cholest-24-enoyl-CoA <=> (24R,25R)-3alpha,7alpha,24-Trihydroxy-5beta-cholestanoyl-CoA. (24E)-3alpha,7alpha-Dihydroxy-5beta-cholest-24-enoyl-CoA + H2O <=> (24R,25R)-3alpha,7alpha,24-Trihydroxy-5beta-cholestanoyl-CoA (R04809, EC 4.2.1.107). Catalysed by (3R)-3-hydroxyacyl-CoA dehydrogenase / 3a,7a,12a-trihydroxy-5b-cholest-24-enoyl-CoA hydratase / enoyl-CoA hydratase 2: 101970390, Hsd17b4.
Step 7: (24R,25R)-3alpha,7alpha,24-Trihydroxy-5beta-cholestanoyl-CoA <=> 3alpha,7alpha-Dihydroxy-5beta-24-oxocholestanoyl-CoA. (24R,25R)-3alpha,7alpha,24-Trihydroxy-5beta-cholestanoyl-CoA + NAD+ <=> 3alpha,7alpha-Dihydroxy-5beta-24-oxocholestanoyl-CoA + NADH + H+ (R04810, EC 1.1.1.-). Catalysed by (3R)-3-hydroxyacyl-CoA dehydrogenase / 3a,7a,12a-trihydroxy-5b-cholest-24-enoyl-CoA hydratase / enoyl-CoA hydratase 2: 101970390, Hsd17b4.
Step 8: 3alpha,7alpha-Dihydroxy-5beta-24-oxocholestanoyl-CoA <=> Chenodeoxycholoyl-CoA. Propanoyl-CoA + Chenodeoxycholoyl-CoA <=> CoA + 3alpha,7alpha-Dihydroxy-5beta-24-oxocholestanoyl-CoA (R04811, EC 2.3.1.176). Catalysed by sterol carrier protein 2: Scp2.

## NAD biosynthesis, tryptophan => quinolinate => NAD (module M00912, complete in this genome)
Step 1: L-Tryptophan <=> L-Formylkynurenine. L-Tryptophan + Oxygen <=> L-Formylkynurenine (R00678, EC 1.13.11.11, 1.13.11.52). Catalysed by tryptophan 2,3-dioxygenase: Tdo2 (101956967); indoleamine 2,3-dioxygenase: Ido2 (101970717), Ido1 (101971000).
Step 2: L-Formylkynurenine <=> L-Kynurenine. L-Formylkynurenine + H2O <=> Formate + L-Kynurenine (R01959, EC 3.5.1.9). Catalysed by arylformamidase: Afmid (101974305).
Step 3: L-Kynurenine <=> 3-Hydroxy-L-kynurenine. L-Kynurenine + Oxygen + NADPH + H+ <=> 3-Hydroxy-L-kynurenine + NADP+ + H2O (R01960, EC 1.14.13.9). Catalysed by kynurenine 3-monooxygenase: Kmo (101974199).
Step 4: 3-Hydroxy-L-kynurenine <=> 3-Hydroxyanthranilate. 3-Hydroxy-L-kynurenine + H2O <=> 3-Hydroxyanthranilate + L-Alanine (R02668, EC 3.7.1.3). Catalysed by kynureninase: Kynu (101977681).
Step 5: 3-Hydroxyanthranilate <=> 2-Amino-3-carboxymuconate semialdehyde. 3-Hydroxyanthranilate + Oxygen <=> 2-Amino-3-carboxymuconate semialdehyde (R02665, EC 1.13.11.6). Catalysed by 3-hydroxyanthranilate 3,4-dioxygenase: Haao (101957335).
Step 6: 2-Amino-3-carboxymuconate semialdehyde <=> Quinolinate. Quinolinate + H2O <=> 2-Amino-3-carboxymuconate semialdehyde (R04293). Non-enzymatic.
Step 7: Quinolinate <=> Nicotinate D-ribonucleotide. Nicotinate D-ribonucleotide + Diphosphate + CO2 <=> Quinolinate + 5-Phospho-alpha-D-ribose 1-diphosphate (R03348, EC 2.4.2.19). Catalysed by nicotinate-nucleotide pyrophosphorylase (carboxylating): Qprt (101978196).
Step 8: Nicotinate D-ribonucleotide <=> Deamino-NAD+. ATP + Nicotinate D-ribonucleotide <=> Diphosphate + Deamino-NAD+ (R03005, EC 2.7.7.1, 2.7.7.18). Catalysed by nicotinamide mononucleotide adenylyltransferase: Nmnat1 (101956203), Nmnat2 (101967435), Nmnat3 (101972105).
Step 9: Deamino-NAD+ <=> NAD+. ATP + Deamino-NAD+ + L-Glutamine + H2O <=> AMP + Diphosphate + NAD+ + L-Glutamate (R00257, EC 6.3.5.1). Catalysed by NAD+ synthase (glutamine-hydrolysing): Nadsyn1 (101970991).

## Ubiquinone biosynthesis, eukaryotes, 4-hydroxybenzoate + polyprenyl-PP => ubiquinone (module M00128, complete in this genome)
Step 1: 4-Hydroxybenzoate + all-trans-Polyprenyl diphosphate <=> 4-Hydroxy-3-polyprenylbenzoate. all-trans-Polyprenyl diphosphate + 4-Hydroxybenzoate <=> 4-Hydroxy-3-polyprenylbenzoate + Diphosphate (R05000, EC 2.5.1.39). Catalysed by 4-hydroxybenzoate polyprenyltransferase: Coq2 (101969542).
Step 2: 4-Hydroxy-3-polyprenylbenzoate <=> 3,4-Dihydroxy-5-polyprenylbenzoate. 4-Hydroxy-3-polyprenylbenzoate + 2 Reduced [2Fe-2S] ferredoxin + Oxygen + 2 H+ <=> 3,4-Dihydroxy-5-polyprenylbenzoate + 2 Oxidized [2Fe-2S] ferredoxin + H2O (R08770, EC 1.14.15.45). Catalysed by 4-hydroxy-3-polyprenylbenzoate 5-hydroxylase / 2-methoxy-6-polyprenylphenol 4-hydroxylase: Coq6 (101976423).
Step 3: 3,4-Dihydroxy-5-polyprenylbenzoate <=> 3-Methoxy-4-hydroxy-5-polyprenylbenzoate. 3,4-Dihydroxy-5-polyprenylbenzoate + S-Adenosyl-L-methionine <=> 3-Methoxy-4-hydroxy-5-polyprenylbenzoate + S-Adenosyl-L-homocysteine (R08771, EC 2.1.1.114). Catalysed by polyprenyldihydroxybenzoate methyltransferase / 3-demethylubiquinol 3-O-methyltransferase: Coq3 (101958804).
Step 4: 3-Methoxy-4-hydroxy-5-polyprenylbenzoate <=> 2-Polyprenyl-6-methoxyphenol. 3-Methoxy-4-hydroxy-5-polyprenylbenzoate <=> 2-Polyprenyl-6-methoxyphenol + CO2 (R08772, EC 4.1.1.130). Catalysed by 4-hydroxy-3-methoxy-5-polyprenylbenzoate decarboxylase: Coq4 (101965801).
Step 5: 2-Polyprenyl-6-methoxyphenol <=> 2-Methoxy-6-all-trans-polyprenyl-1,4-benzoquinol. 2-Polyprenyl-6-methoxyphenol + 2 Reduced [2Fe-2S] ferredoxin + Oxygen + 2 H+ <=> 2-Methoxy-6-all-trans-polyprenyl-1,4-benzoquinol + 2 Oxidized [2Fe-2S] ferredoxin + H2O (R13426, EC 1.14.15.46). Catalysed by 4-hydroxy-3-polyprenylbenzoate 5-hydroxylase / 2-methoxy-6-polyprenylphenol 4-hydroxylase: Coq6.
Step 6: 2-Methoxy-6-all-trans-polyprenyl-1,4-benzoquinol <=> 5-Methoxy-2-methyl-3-(all-trans-polyprenyl)benzene-1,4-diol. S-Adenosyl-L-methionine + 2-Methoxy-6-all-trans-polyprenyl-1,4-benzoquinol <=> S-Adenosyl-L-homocysteine + 5-Methoxy-2-methyl-3-(all-trans-polyprenyl)benzene-1,4-diol (R09737, EC 2.1.1.201). Catalysed by 2-methoxy-6-polyprenyl-1,4-benzoquinol methylase: Coq5 (101977682).
Step 7: 5-Methoxy-2-methyl-3-(all-trans-polyprenyl)benzene-1,4-diol => 2-Polyprenyl-3-methyl-6-methoxy-1,4-benzoquinone. Reaction R13456. No gene is listed for this step.
Step 8: 2-Polyprenyl-3-methyl-6-methoxy-1,4-benzoquinone <=> 2-Polyprenyl-3-methyl-5-hydroxy-6-methoxy-1,4-benzoquinone. 2-Polyprenyl-3-methyl-6-methoxy-1,4-benzoquinone + NADH + Oxygen <=> 2-Polyprenyl-3-methyl-5-hydroxy-6-methoxy-1,4-benzoquinone + NAD+ + H2O (R13408, EC 1.14.13.253). Catalysed by 3-demethoxyubiquinone 3-hydroxylase (NADH): Coq7 (101966703).
Step 9: 2-Polyprenyl-3-methyl-5-hydroxy-6-methoxy-1,4-benzoquinone <=> Ubiquinone. 2-Polyprenyl-3-methyl-5-hydroxy-6-methoxy-1,4-benzoquinone + S-Adenosyl-L-methionine <=> Ubiquinone + S-Adenosyl-L-homocysteine (R08781, EC 2.1.1.64). Catalysed by polyprenyldihydroxybenzoate methyltransferase / 3-demethylubiquinol 3-O-methyltransferase: Coq3.

## Ascorbate biosynthesis, animals, glucose-1P => ascorbate (module M00129, complete in this genome)
Step 1: D-Glucose 1-phosphate <=> UDP-glucose. UTP + D-Glucose 1-phosphate <=> Diphosphate + UDP-glucose (R00289, EC 2.7.7.9). Catalysed by UTP--glucose-1-phosphate uridylyltransferase: Ugp2 (101976525).
Step 2: UDP-glucose <=> UDP-glucuronate. Reaction R00286 (Ugdh), as in step 1 of module M00014.
Step 3: UDP-glucuronate <=> beta-D-Glucuronoside. Reaction R01383 (101968812, 101969097, 101970443, 101971605, 101971786, 101971912, 101972208, 101972981, 101973439, 101974021, 101974308, 101974479, 101974755, 101974782, 101975342, 101975801, 101976079, 101976366), as in step 2 of module M00014.
Step 4: beta-D-Glucuronoside <=> D-Glucuronate. Reaction R01478 (Gusb, Kl), as in step 3 of module M00014.
Step 5: D-Glucuronate <=> L-Gulonate. Reaction R01481 (Akr1a1), as in step 4 of module M00014.
Step 6: L-Gulonate <=> L-Gulono-1,4-lactone. L-Gulono-1,4-lactone + H2O <=> L-Gulonate (R02933, EC 3.1.1.17). Catalysed by gluconolactonase: Rgn (101955377), 106145470.
Step 7: L-Gulono-1,4-lactone => Ascorbate. L-Gulono-1,4-lactone + Oxygen <=> L-xylo-Hexulonolactone + Hydrogen peroxide (R03184, EC 1.1.3.8). Catalysed by L-gulonolactone oxidase: 101974420. Then: Ascorbate <=> L-xylo-Hexulonolactone (R00647). Non-enzymatic. Alternatively: L-Gulono-1,4-lactone + Oxygen <=> Ascorbate + Hydrogen peroxide (R10053, EC 1.1.3.8). Catalysed by L-gulonolactone oxidase: 101974420.

## Tryptophan metabolism, tryptophan => kynurenine => 2-aminomuconate (module M00038, complete in this genome)
Step 1: L-Tryptophan <=> L-Formylkynurenine. Reaction R00678 (Tdo2, Ido2, Ido1), as in step 1 of module M00912.
Step 2: L-Formylkynurenine <=> L-Kynurenine. Reaction R01959 (Afmid), as in step 2 of module M00912.
Step 3: L-Kynurenine <=> 3-Hydroxy-L-kynurenine. Reaction R01960 (Kmo), as in step 3 of module M00912.
Step 4: 3-Hydroxy-L-kynurenine <=> 3-Hydroxyanthranilate. Reaction R02668 (Kynu), as in step 4 of module M00912.
Step 5: 3-Hydroxyanthranilate <=> 2-Amino-3-carboxymuconate semialdehyde. Reaction R02665 (Haao), as in step 5 of module M00912.
Step 6: 2-Amino-3-carboxymuconate semialdehyde <=> 2-Aminomuconate semialdehyde. 2-Amino-3-carboxymuconate semialdehyde <=> 2-Aminomuconate semialdehyde + CO2 (R04323, EC 4.1.1.45). Catalysed by aminocarboxymuconate-semialdehyde decarboxylase: Acmsd (101961653).
Step 7: 2-Aminomuconate semialdehyde <=> 2-Aminomuconate. 2-Aminomuconate semialdehyde + NAD+ + H2O <=> 2-Aminomuconate + H+ + NADH (R03889, EC 1.2.1.32). Catalysed by aminomuconate-semialdehyde dehydrogenase: Aldh8a1 (101963716).

## C5 isoprenoid biosynthesis, mevalonate pathway (module M00095, complete in this genome)
Step 1: Acetyl-CoA <=> Acetoacetyl-CoA. Reaction R00238 (Acat2, Acat1, Acaa2, Hadhb, 101972042, 101973579), as in step 28 of module M00087.
Step 2: Acetoacetyl-CoA + Acetyl-CoA <=> (S)-3-Hydroxy-3-methylglutaryl-CoA. (S)-3-Hydroxy-3-methylglutaryl-CoA + CoA <=> Acetyl-CoA + H2O + Acetoacetyl-CoA (R01978, EC 2.3.3.10). Catalysed by hydroxymethylglutaryl-CoA synthase: Hmgcs2 (101961465), Hmgcs1 (101969840).
Step 3: (S)-3-Hydroxy-3-methylglutaryl-CoA <=> (R)-Mevalonate. (R)-Mevalonate + CoA + 2 NADP+ <=> (S)-3-Hydroxy-3-methylglutaryl-CoA + 2 NADPH + 2 H+ (R02082, EC 1.1.1.34). Catalysed by hydroxymethylglutaryl-CoA reductase (NADPH): Hmgcr (101959632).
Step 4: (R)-Mevalonate <=> (R)-5-Phosphomevalonate. ATP + (R)-Mevalonate <=> ADP + (R)-5-Phosphomevalonate (R02245, EC 2.7.1.36). Catalysed by mevalonate kinase: Mvk (101960444).
Step 5: (R)-5-Phosphomevalonate <=> (R)-5-Diphosphomevalonate. ATP + (R)-5-Phosphomevalonate <=> ADP + (R)-5-Diphosphomevalonate (R03245, EC 2.7.4.2). Catalysed by phosphomevalonate kinase: Pmvk (101961265).
Step 6: (R)-5-Diphosphomevalonate <=> Isopentenyl diphosphate. ATP + (R)-5-Diphosphomevalonate <=> ADP + Orthophosphate + Isopentenyl diphosphate + CO2 (R01121, EC 4.1.1.33). Catalysed by diphosphomevalonate decarboxylase: Mvd (101956885).
Step 7: Isopentenyl diphosphate <=> Dimethylallyl diphosphate (R01123, EC 5.3.3.2). Catalysed by isopentenyl-diphosphate Delta-isomerase: Idi2 (101955057), Idi1 (101957970), 101970547.

## Pyrimidine degradation, uracil => beta-alanine, thymine => 3-aminoisobutanoate (module M00046, complete in this genome)
Step 1: Uracil <=> 5,6-Dihydrouracil. 5,6-Dihydrouracil + NADP+ <=> Uracil + NADPH + H+ (R00978, EC 1.3.1.2). Catalysed by dihydropyrimidine dehydrogenase (NADP+): Dpyd (101964470).
Step 2: 5,6-Dihydrouracil <=> 3-Ureidopropionate. 5,6-Dihydrouracil + H2O <=> 3-Ureidopropionate (R02269, EC 3.5.2.2). Catalysed by dihydropyrimidinase: Dpys (101960513).
Step 3: 3-Ureidopropionate <=> beta-Alanine. 3-Ureidopropionate + H2O <=> beta-Alanine + CO2 + Ammonia (R00905, EC 3.5.1.6). Catalysed by beta-ureidopropionase: Upb1 (101959848).
Step 4: New starting compound: Thymine <=> (R)-5,6-Dihydrothymine. (R)-5,6-Dihydrothymine + NADP+ <=> Thymine + NADPH + H+ (R01415, EC 1.3.1.2). Catalysed by dihydropyrimidine dehydrogenase (NADP+): Dpyd.
Step 5: (R)-5,6-Dihydrothymine <=> (R)-3-Ureidoisobutyrate. (R)-5,6-Dihydrothymine + H2O <=> (R)-3-Ureidoisobutyrate (R03055, EC 3.5.2.2). Catalysed by dihydropyrimidinase: Dpys.
Step 6: (R)-3-Ureidoisobutyrate <=> (R)-3-Amino-2-methylpropanoate. (R)-3-Ureidoisobutyrate + H2O <=> (R)-3-Amino-2-methylpropanoate + CO2 + Ammonia (R04666, EC 3.5.1.6). Catalysed by beta-ureidopropionase: Upb1.

## O-glycan biosynthesis, mucin type core (module M00056, complete in this genome)
Step 1: [Protein]-L-serine + UDP-N-acetyl-D-galactosamine <=> Tn antigen. UDP-N-acetyl-D-galactosamine + [Protein]-L-serine <=> UDP + Tn antigen (R05907, EC 2.4.1.41). Catalysed by polypeptide N-acetylgalactosaminyltransferase: Galnt9 (101956207), Galnt10 (101957529), Galnt14 (101957599), Galnt7 (101958765), Galnt11 (101959150), Galnt16 (101962567), Galnt6 (101963996), Galnt5 (101965374), Galnt15 (101967243), Galnt13 (101967322), Galnt1 (101969471), Galnt12 (101970057), Galnt17 (101970654), Galnt2 (101971180), Galnt3 (101971538), Galntl6 (101972298), Galnt8 (101972499), Galntl5 (101976053), Galnt18 (101977834).
Step 2: Tn antigen <=> Thomsen-Friedenreich antigen. UDP-D-galactose + Tn antigen <=> UDP + Thomsen-Friedenreich antigen (R05908, EC 2.4.1.122). Catalysed by glycoprotein-N-acetylgalactosamine 3-beta-galactosyltransferase: C1galt1 (101971623); C1GALT1-specific chaperone 1: C1galt1c1 (101976115).
Step 3: Thomsen-Friedenreich antigen <=> (Gal)1 (GalNAc)1 (GlcNAc)1 (Ser/Thr)1. UDP-N-acetyl-D-glucosamine + Thomsen-Friedenreich antigen <=> UDP + G00025 (R05912, EC 2.4.1.102). Catalysed by beta-1,3-galactosyl-O-glycosyl-glycoprotein beta-1,6-N-acetylglucosaminyltransferase: Gcnt1 (101970048); N-acetylglucosaminyltransferase 3, mucin type: Gcnt3 (101973759); beta-1,6-N-acetylglucosaminyltransferase 4: Gcnt4 (101978116).
Step 4: From the product of step 1: Tn antigen <=> (GalNAc)1 (GlcNAc)1 (Ser/Thr)1. UDP-N-acetyl-D-glucosamine + Tn antigen <=> UDP + G00028 (R05909, EC 2.4.1.147). Catalysed by acetylgalactosaminyl-O-glycosyl-glycoprotein beta-1,3-N-acetylglucosaminyltransferase: B3gnt6 (101962851).
Step 5: (GalNAc)1 (GlcNAc)1 (Ser/Thr)1 <=> (GalNAc)1 (GlcNAc)2 (Ser/Thr)1. UDP-N-acetyl-D-glucosamine + G00028 <=> UDP + G00029 (R05915, EC 2.4.1.148). Catalysed by N-acetylglucosaminyltransferase 3, mucin type: Gcnt3.
Step 6: From the product of step 1: Tn antigen <=> (GalNAc)1 (GlcNAc)1 (Ser/Thr)1. UDP-N-acetyl-D-glucosamine + Tn antigen <=> UDP + G00031 (R05910, EC 2.4.1.102). Catalysed by beta-1,3-galactosyl-O-glycosyl-glycoprotein beta-1,6-N-acetylglucosaminyltransferase: Gcnt1.

## Tetrahydrobiopterin biosynthesis, GTP => BH4 (module M00842, complete in this genome)
Step 1: GTP <=> Formamidopyrimidine nucleoside triphosphate. GTP + H2O <=> Formamidopyrimidine nucleoside triphosphate (R00428, EC 3.5.4.16). Catalysed by GTP cyclohydrolase IA: Gch1 (101964340), 101973044.
Step 2: Formamidopyrimidine nucleoside triphosphate <=> 2,5-Diaminopyrimidine nucleoside triphosphate. Formamidopyrimidine nucleoside triphosphate + H2O <=> 2,5-Diaminopyrimidine nucleoside triphosphate + Formate (R05046, EC 3.5.4.16). Catalysed by GTP cyclohydrolase IA: Gch1, 101973044.
Step 3: 2,5-Diaminopyrimidine nucleoside triphosphate <=> 2,5-Diamino-6-(5'-triphosphoryl-3',4'-trihydroxy-2'-oxopentyl)-amino-4-oxopyrimidine (R05048, EC 3.5.4.16). Catalysed by GTP cyclohydrolase IA: Gch1, 101973044.
Step 4: 2,5-Diamino-6-(5'-triphosphoryl-3',4'-trihydroxy-2'-oxopentyl)-amino-4-oxopyrimidine <=> 7,8-Dihydroneopterin 3'-triphosphate. 7,8-Dihydroneopterin 3'-triphosphate + H2O <=> 2,5-Diamino-6-(5'-triphosphoryl-3',4'-trihydroxy-2'-oxopentyl)-amino-4-oxopyrimidine (R04639, EC 3.5.4.16). Catalysed by GTP cyclohydrolase IA: Gch1, 101973044.
Step 5: 7,8-Dihydroneopterin 3'-triphosphate <=> 6-Pyruvoyltetrahydropterin. 7,8-Dihydroneopterin 3'-triphosphate <=> 6-Pyruvoyltetrahydropterin + Triphosphate (R04286, EC 4.2.3.12). Catalysed by 6-pyruvoyltetrahydropterin/6-carboxytetrahydropterin synthase: Pts (101960409).
Step 6: 6-Pyruvoyltetrahydropterin <=> Tetrahydrobiopterin. Tetrahydrobiopterin + 2 NADP+ <=> 6-Pyruvoyltetrahydropterin + 2 NADPH + 2 H+ (R08208, EC 1.1.1.153). Catalysed by sepiapterin reductase: 101968888, Spr (101976428).

## Pyrimidine deoxyribonucleotide biosynthesis, UDP => dTTP (module M00938, complete in this genome)
Step 1: UDP <=> dUDP. Reaction R02018 (Rrm1, Rrm2b), as in step 7 of module M00053.
Step 2: dUDP <=> dUTP. Reaction R02331 (101972188, Nme2, Nme3, Nme7, Nme6, Nme4, Ak9), as in step 8 of module M00053.
Step 3: dUTP <=> dUMP. dUTP + H2O <=> dUMP + Diphosphate (R02100, EC 3.6.1.23). Catalysed by dUTP diphosphatase: 101969523, Dut (101971857).
Step 4: dUMP <=> dTMP. dUMP + 5,10-Methylenetetrahydrofolate <=> Dihydrofolate + dTMP (R02101, EC 2.1.1.45). Catalysed by thymidylate synthase: Tyms (101969778).
Step 5: dTMP <=> dTDP. ATP + dTMP <=> ADP + dTDP (R02094, EC 2.7.4.9). Catalysed by dTMP kinase: Dtymk (101957395).
Step 6: dTDP <=> dTTP. ATP + dTDP <=> ADP + dTTP (R02093, EC 2.7.4.6). Catalysed by nucleoside-diphosphate kinase: 101972188, Nme2, Nme3, Nme7, Nme6, Nme4; adenylate/nucleoside-diphosphate kinase: Ak9.

## CMP-Neu5Ac/Neu5Gc biosynthesis, animals, UDP-GlcNAc => CMP-Neu5Ac => CMP-Neu5Gc (module M00955, complete in this genome)
Step 1: UDP-N-acetyl-alpha-D-glucosamine <=> N-Acetyl-D-mannosamine. UDP-N-acetyl-alpha-D-glucosamine + H2O <=> N-Acetyl-D-mannosamine + UDP (R00414, EC 3.2.1.183). Catalysed by bifunctional UDP-N-acetylglucosamine 2-epimerase / N-acetylmannosamine kinase: Gne (101960486).
Step 2: N-Acetyl-D-mannosamine <=> N-Acetyl-D-mannosamine 6-phosphate. ATP + N-Acetyl-D-mannosamine <=> ADP + N-Acetyl-D-mannosamine 6-phosphate (R02705, EC 2.7.1.60). Catalysed by bifunctional UDP-N-acetylglucosamine 2-epimerase / N-acetylmannosamine kinase: Gne.
Step 3: N-Acetyl-D-mannosamine 6-phosphate <=> N-Acetylneuraminate 9-phosphate. N-Acetylneuraminate 9-phosphate + Orthophosphate <=> N-Acetyl-D-mannosamine 6-phosphate + Phosphoenolpyruvate + H2O (R04435, EC 2.5.1.56, 2.5.1.57). Catalysed by sialic acid synthase: Nans (101969015).
Step 4: N-Acetylneuraminate 9-phosphate <=> N-Acetylneuraminate. N-Acetylneuraminate 9-phosphate + H2O <=> N-Acetylneuraminate + Orthophosphate (R01805, EC 3.1.3.29). Catalysed by N-acylneuraminate-9-phosphatase: Nanp (101976373).
Step 5: N-Acetylneuraminate <=> CMP-N-acetylneuraminate. CTP + N-Acetylneuraminate <=> Diphosphate + CMP-N-acetylneuraminate (R01117, EC 2.7.7.43). Catalysed by N-acylneuraminate/3-deoxy-D-glycero-D-galacto-nononate cytidylyltransferase: Cmas (101968251).
Step 6: CMP-N-acetylneuraminate <=> CMP-N-glycoloylneuraminate. CMP-N-acetylneuraminate + 2 Ferrocytochrome b5 + Oxygen + 2 H+ <=> CMP-N-glycoloylneuraminate + 2 Ferricytochrome b5 + H2O (R01115, EC 1.14.18.2). Catalysed by CMP-N-acetylneuraminate monooxygenase: 101970692.

## Urea cycle (module M00029, complete in this genome)
Step 1: Ammonia <=> Carbamoyl phosphate. 2 ATP + Ammonia + CO2 + H2O <=> 2 ADP + Orthophosphate + Carbamoyl phosphate (R00149, EC 6.3.4.16). Catalysed by carbamoyl-phosphate synthase (ammonia): Cps1 (101969408).
Step 2: Carbamoyl phosphate + L-Ornithine <=> L-Citrulline. Carbamoyl phosphate + L-Ornithine <=> Orthophosphate + L-Citrulline (R01398, EC 2.1.3.3). Catalysed by ornithine carbamoyltransferase: Otc (101969102).
Step 3: L-Citrulline + L-Aspartate <=> N-(L-Arginino)succinate. ATP + L-Citrulline + L-Aspartate <=> AMP + Diphosphate + N-(L-Arginino)succinate (R01954, EC 6.3.4.5). Catalysed by argininosuccinate synthase: Ass1 (101955757).
Step 4: N-(L-Arginino)succinate <=> L-Arginine + Fumarate. N-(L-Arginino)succinate <=> Fumarate + L-Arginine (R01086, EC 4.3.2.1). Catalysed by argininosuccinate lyase: Asl (101976059).
Step 5: L-Arginine <=> L-Ornithine + Urea. L-Arginine + H2O <=> L-Ornithine + Urea (R00551, EC 3.5.3.1). Catalysed by arginase: Arg2 (101959033).

## Guanine ribonucleotide biosynthesis, IMP => GDP,GTP (module M00050, complete in this genome)
Step 1: IMP <=> Xanthosine 5'-phosphate. IMP + NAD+ + H2O <=> Xanthosine 5'-phosphate + NADH + H+ (R01130, EC 1.1.1.205). Catalysed by IMP dehydrogenase: Impdh2 (101960579), Impdh1 (101970881).
Step 2: Xanthosine 5'-phosphate <=> GMP. ATP + Xanthosine 5'-phosphate + Ammonia <=> AMP + Diphosphate + GMP (R01230, EC 6.3.5.2). Catalysed by GMP synthase (glutamine-hydrolysing): Gmps (101967384). Alternatively: ATP + Xanthosine 5'-phosphate + L-Glutamine + H2O <=> AMP + Diphosphate + GMP + L-Glutamate (R01231, EC 6.3.5.2). Catalysed by GMP synthase (glutamine-hydrolysing): Gmps.
Step 3: GMP <=> GDP. ATP + GMP <=> ADP + GDP (R00332, EC 2.7.4.8). Catalysed by guanylate kinase: Guk1 (101958555).
Step 4: GDP <=> GTP. ATP + GDP <=> ADP + GTP (R00330, EC 2.7.4.6). Catalysed by nucleoside-diphosphate kinase: 101972188, Nme2, Nme3, Nme7, Nme6, Nme4; adenylate/nucleoside-diphosphate kinase: Ak9.

## Pyrimidine ribonucleotide biosynthesis, UMP => UDP/UTP,CDP/CTP (module M00052, complete in this genome)
Step 1: UMP <=> UDP. ATP + UMP <=> ADP + UDP (R00158, EC 2.7.4.14). Catalysed by UMP-CMP kinase: Cmpk1 (101956028).
Step 2: UDP <=> UTP. ATP + UDP <=> ADP + UTP (R00156, EC 2.7.4.6). Catalysed by nucleoside-diphosphate kinase: 101972188, Nme2, Nme3, Nme7, Nme6, Nme4; adenylate/nucleoside-diphosphate kinase: Ak9.
Step 3: UTP <=> CTP. ATP + UTP + Ammonia <=> ADP + Orthophosphate + CTP (R00571, EC 6.3.4.2). Catalysed by CTP synthase: Ctps2 (101965375), Ctps1 (101971450). Alternatively: ATP + UTP + L-Glutamine + H2O <=> ADP + Orthophosphate + CTP + L-Glutamate (R00573, EC 6.3.4.2). Catalysed by CTP synthase: Ctps2, Ctps1.
Step 4: CTP <=> CDP. ATP + CDP <=> ADP + CTP (R00570, EC 2.7.4.6). Catalysed by nucleoside-diphosphate kinase: 101972188, Nme2, Nme3, Nme7, Nme6, Nme4; adenylate/nucleoside-diphosphate kinase: Ak9.

## C1-unit interconversion, eukaryotes (module M00141, complete in this genome)
Step 1: Tetrahydrofolate <=> 5,10-Methylenetetrahydrofolate. 5,10-Methylenetetrahydrofolate + Glycine + H2O <=> Tetrahydrofolate + L-Serine (R00945, EC 2.1.2.1). Catalysed by glycine hydroxymethyltransferase: Shmt1 (101968393), Shmt2 (101968763).
Step 2: 5,10-Methylenetetrahydrofolate <=> 5,10-Methenyltetrahydrofolate. 5,10-Methylenetetrahydrofolate + NADP+ <=> 5,10-Methenyltetrahydrofolate + NADPH (R01220, EC 1.5.1.5). Catalysed by methylenetetrahydrofolate dehydrogenase (NADP+) / methenyltetrahydrofolate cyclohydrolase / formyltetrahydrofolate synthetase: Mthfd1 (101975865). Alternatively: 5,10-Methylenetetrahydrofolate + NAD+ <=> 5,10-Methenyltetrahydrofolate + NADH (R01218, EC 1.5.1.15). Catalysed by methylenetetrahydrofolate dehydrogenase(NAD+) / 5,10-methenyltetrahydrofolate cyclohydrolase: Mthfd2l (101964129), Mthfd2 (101964573).
Step 3: 5,10-Methenyltetrahydrofolate <=> 10-Formyltetrahydrofolate. 5,10-Methenyltetrahydrofolate + H2O <=> 10-Formyltetrahydrofolate + H+ (R01655, EC 3.5.4.9). Catalysed by methylenetetrahydrofolate dehydrogenase (NADP+) / methenyltetrahydrofolate cyclohydrolase / formyltetrahydrofolate synthetase: Mthfd1; methylenetetrahydrofolate dehydrogenase(NAD+) / 5,10-methenyltetrahydrofolate cyclohydrolase: Mthfd2l, Mthfd2.
Step 4: 10-Formyltetrahydrofolate <=> Tetrahydrofolate. Tetrahydrofolate + Formate + ATP <=> ADP + Orthophosphate + 10-Formyltetrahydrofolate (R00943, EC 6.3.4.3). Catalysed by methylenetetrahydrofolate dehydrogenase (NADP+) / methenyltetrahydrofolate cyclohydrolase / formyltetrahydrofolate synthetase: Mthfd1; monofunctional C1-tetrahydrofolate synthase, mitochondrial: Mthfd1l (101977073).

## Catecholamine biosynthesis, tyrosine => dopamine => noradrenaline => adrenaline (module M00042, complete in this genome)
Step 1: L-Tyrosine <=> 3,4-Dihydroxy-L-phenylalanine. L-Tyrosine + Oxygen <=> 3,4-Dihydroxy-L-phenylalanine + H2O (R00731, EC 1.14.18.1). Catalysed by tyrosinase: Tyr (101963196). Alternatively: Tetrahydrobiopterin + L-Tyrosine + Oxygen <=> 3,4-Dihydroxy-L-phenylalanine + Dihydrobiopterin + H2O (R01815, EC 1.14.16.2). Catalysed by tyrosine 3-monooxygenase: Th (101966576).
Step 2: 3,4-Dihydroxy-L-phenylalanine <=> Dopamine. 3,4-Dihydroxy-L-phenylalanine <=> Dopamine + CO2 (R02080, EC 4.1.1.28). Catalysed by aromatic-L-amino-acid/L-tryptophan decarboxylase: Ddc (101962432).
Step 3: Dopamine <=> L-Noradrenaline. Dopamine + 2 Ascorbate + Oxygen <=> L-Noradrenaline + 2 Monodehydroascorbate + H2O (R02535, EC 1.14.17.1). Catalysed by dopamine beta-monooxygenase: Dbh (101958709).
Step 4: L-Noradrenaline <=> L-Adrenaline. S-Adenosyl-L-methionine + L-Noradrenaline <=> S-Adenosyl-L-homocysteine + L-Adrenaline (R02533, EC 2.1.1.28). Catalysed by phenylethanolamine N-methyltransferase: Pnmt (101966298).

## Coenzyme A biosynthesis, pantothenate => CoA (module M00120, complete in this genome)
Step 1: Pantothenate <=> D-4'-Phosphopantothenate. ATP + Pantothenate <=> ADP + D-4'-Phosphopantothenate (R03018, EC 2.7.1.33). Catalysed by type II pantothenate kinase: Pank1 (101958509), Pank2 (101961689), Pank3 (101966162).
Step 2: D-4'-Phosphopantothenate <=> (R)-4'-Phosphopantothenoyl-L-cysteine. ATP + D-4'-Phosphopantothenate + L-Cysteine <=> AMP + Diphosphate + (R)-4'-Phosphopantothenoyl-L-cysteine (R04230, EC 6.3.2.51). Catalysed by phosphopantothenate---cysteine ligase (ATP): Ppcs (101973297).
Step 3: (R)-4'-Phosphopantothenoyl-L-cysteine <=> Pantetheine 4'-phosphate. (R)-4'-Phosphopantothenoyl-L-cysteine <=> Pantetheine 4'-phosphate + CO2 (R03269, EC 4.1.1.36). Catalysed by phosphopantothenoylcysteine decarboxylase: Scamp5 (101972243).
Step 4: Pantetheine 4'-phosphate <=> Dephospho-CoA. ATP + Pantetheine 4'-phosphate <=> Diphosphate + Dephospho-CoA (R03035, EC 2.7.7.3). Catalysed by phosphopantetheine adenylyltransferase / dephospho-CoA kinase: Coasy (101967739).
Step 5: Dephospho-CoA <=> CoA. ATP + Dephospho-CoA <=> ADP + CoA (R00130, EC 2.7.1.24). Catalysed by phosphopantetheine adenylyltransferase / dephospho-CoA kinase: Coasy.

## Sphingosine biosynthesis (module M00099, complete in this genome)
Step 1: Palmitoyl-CoA <=> 3-Dehydrosphinganine. Palmitoyl-CoA + L-Serine <=> 3-Dehydrosphinganine + CoA + CO2 (R01281, EC 2.3.1.50). Catalysed by serine palmitoyltransferase: Sptlc2 (101967158), Sptlc3 (101975379), Sptlc1 (101975945).
Step 2: 3-Dehydrosphinganine <=> Sphinganine. Sphinganine + NADP+ <=> 3-Dehydrosphinganine + NADPH + H+ (R02978, EC 1.1.1.102). Catalysed by 3-dehydrosphinganine reductase: Kdsr (101973986).
Step 3: Sphinganine <=> Dihydroceramide. Acyl-CoA + Sphinganine <=> CoA + Dihydroceramide (R06517, EC 2.3.1.291, 2.3.1.297, 2.3.1.298, 2.3.1.299). Catalysed by sphingoid base N-stearoyltransferase: Cers1 (101957651); sphingoid base N-palmitoyltransferase: Cers5 (101956450), Cers6 (101967695); very-long-chain ceramide synthase: Cers4 (101974304), Cers2 (101978218); very-long-chain ceramide synthase / ultra-long-chain ceramide synthase: Cers3 (101958833).
Step 4: Dihydroceramide <=> N-Acylsphingosine. Dihydroceramide + 2 Ferrocytochrome b5 + Oxygen + 2 H+ <=> N-Acylsphingosine + 2 Ferricytochrome b5 + 2 H2O (R06519, EC 1.14.19.17). Catalysed by sphingolipid 4-desaturase/C4-monooxygenase: Degs2 (101962320), Degs1 (101978291).
